One subsystem of EMBL GEMs Holdemania massiliensis AP2, a genome-scale metabolic model of Holdemania massiliensis AP2: 8 reactions and 4 genes.
The model file names no subsystems; reactions are grouped by the subsystem or pathway that their identifiers have in BiGG, VMH, KEGG or MetaCyc, so a group may be only a fragment of its pathway.

1. Beta glucosidase  cellobiose, EC 3.2.1.21, 3.2.1.74
   H2O + Cellobiose → 2 D-Glucose  (extracellular space)
   Genes: WP_020225469.1

2. Beta glucosidase  methyl alpha D glucoside, EC 3.2.1.21
   H2O + Alpha Methyl D glucoside → D-Glucose + Methanol  (extracellular space)
   Genes: WP_020225469.1

3. Beta glucosidase, EC 3.2.1.21
   H2O + Beta Methylglucoside → D-Glucose + Methanol  (extracellular space)
   Genes: WP_020225469.1

4. Glyoxalate carboligase, EC 4.1.1.47
   2 Glyoxylate + H+ → CO2 + 2 Hydroxy 3 oxopropanoate  (cytosol)

5. 2 hydroxy 3 oxopropionate reductase  NAD, EC 1.1.1, 1.1.1.60
   (R)-Glycerate + NAD+ ⇌ H+ + NADH + 2 Hydroxy 3 oxopropanoate  (cytosol)
   Genes: WP_020223191.1

6. Methyl cis aconitase
   2-Methylcitrate ⇌ Methylisocitrate  (cytosol)

7. Maltodextrin glucosidase  dextrin
   2 H2O + Dextrin → 2 D-Glucose  (cytosol)
   Genes: WP_020225395.1

8. Salicin 6 phosphate glucohydrolase, EC 3.2.1.86
   H2O + Salicin 6-phosphate → D-Glucose 6-phosphate + 2 Hydroxymethyl phenol  (cytosol)
   Genes: WP_020225955.1

Subsystem: Carbohydrates and related molecules